One subsystem of MAGs_co_1366 (ParkinsonLab/ChickenGIT_modeling), a genome-scale metabolic model of an organism or community that the file does not name: 36 reactions and 8 genes.

1. 2-phospho-D-glycerate hydro-lyase (phosphoenolpyruvate-forming), EC 4.2.1.11
   2-Phospho-D-glycerate ⇌ H2O + Phosphoenolpyruvate  (cytosol)
   Genes: MAGs_co_1366_fna12_12262_10988
   KEGG R00658; MetaNetX MNXR97932

2. ATP:pyruvate 2-O-phosphotransferase, EC 2.7.1.40
   H+ + ADP + Phosphoenolpyruvate → ATP + Pyruvate  (cytosol)
   Genes: MAGs_co_1366_fna15_15320_16708
   KEGG R00200; MetaNetX MNXR103371

3. GTP:pyruvate 2-O-phosphotransferase, EC 2.7.1.40
   H+ + Phosphoenolpyruvate + GDP → Pyruvate + GTP  (cytosol)
   Genes: MAGs_co_1366_fna15_15320_16708
   KEGG R00430; MetaNetX MNXR100460

4. CTP:pyruvate 2-O-phosphotransferase, EC 2.7.1.40
   H+ + Phosphoenolpyruvate + CDP → Pyruvate + CTP  (cytosol)
   Genes: MAGs_co_1366_fna15_15320_16708
   KEGG R00572; MetaNetX MNXR103373

5. CTP:D-fructose-6-phosphate 1-phosphotransferase, EC 2.7.1.11
   CTP + D-fructose-6-phosphate → H+ + CDP + D-fructose-1,6-bisphosphate  (cytosol)
   Genes: MAGs_co_1366_fna191_1024_2094
   KEGG R00767; MetaNetX MNXR106674

6. D-fructose-1,6-bisphosphate D-glyceraldehyde-3-phosphate-lyase (glycerone-phosphate-forming), EC 4.1.2.13, 4.1.2.7
   D-fructose-1,6-bisphosphate ⇌ Glycerone-phosphate + Glyceraldehyde3-phosphate  (cytosol)
   Genes: MAGs_co_1366_fna70_5883_6929
   KEGG R01068; MetaNetX MNXR99459

7. D-glyceraldehyde-3-phosphate aldose-ketose-isomerase, EC 5.3.1.1
   Glyceraldehyde3-phosphate ⇌ Glycerone-phosphate  (cytosol)
   Genes: MAGs_co_1366_fna206_2003_1260
   KEGG R01015; MetaNetX MNXR104918

8. Sedoheptulose 1,7-bisphosphate D-glyceraldehyde-3-phosphate-lyase, EC 4.1.2.13, 4.1.2.7
   Sedoheptulose 1,7-bisphosphate ⇌ Glycerone-phosphate + D-Erythrose4-phosphate  (cytosol)
   Genes: MAGs_co_1366_fna70_5883_6929
   KEGG R01829; MetaNetX MNXR99461

9. D-Fructose 1-phosphate D-glyceraldehyde-3-phosphate-lyase, EC 4.1.2.13, 4.1.2.7
   D-fructose-1-phosphate ⇌ Glycerone-phosphate + D-Glyceraldehyde  (cytosol)
   Genes: MAGs_co_1366_fna70_5883_6929
   KEGG R02568; MetaNetX MNXR99460

10. beta-D-fructose-1,6-bisphosphate D-glyceraldehyde-3-phosphate-lyase (glycerone-phosphate-forming), EC 4.1.2.13, 4.1.2.7
   1,6-di-O-phosphonato-beta-D-fructofuranose ⇌ Glycerone-phosphate + Glyceraldehyde3-phosphate  (cytosol)
   Genes: MAGs_co_1366_fna70_5883_6929

11. D-Glyceraldehyde-3-phosphate:NAD+ oxidoreductase(phosphorylating), EC 1.2.1.12
   Phosphate + NAD + Glyceraldehyde3-phosphate ⇌ H+ + NADH + 1,3-Bisphospho-D-glycerate  (cytosol)
   Genes: MAGs_co_1366_fna254_40_1029
   KEGG R01061; MetaNetX MNXR100040

12. ATP:3-phospho-D-glycerate 1-phosphotransferase, EC 2.7.2.3
   ATP + 3-Phosphoglycerate ⇌ ADP + 1,3-Bisphospho-D-glycerate  (cytosol)
   Genes: MAGs_co_1366_fna146_2_1039
   KEGG R01512; MetaNetX MNXR102538

13. CTP:Sedoheptulose 7-phosphate 1-phosphotransferase, EC 2.7.1.11
   CTP + Sedoheptulose7-phosphate → H+ + CDP + Sedoheptulose 1,7-bisphosphate  (cytosol)
   Genes: MAGs_co_1366_fna191_1024_2094

14. CTP:D-Tagatose 6-phosphate 1-phosphotransferase, EC 2.7.1.11
   CTP + D-Tagatose 6-phosphate → H+ + CDP + D-Tagatose 1,6-biphosphate  (cytosol)
   Genes: MAGs_co_1366_fna191_1024_2094
   KEGG R03237; MetaNetX MNXR108039

15. CTP:D-fructose-6-phosphate 1-phosphotransferase, EC 2.7.1.11
   CTP + 6-O-phosphonato-beta-D-fructofuranose → H+ + CDP + 1,6-di-O-phosphonato-beta-D-fructofuranose  (cytosol)
   Genes: MAGs_co_1366_fna191_1024_2094

16. UTP:pyruvate 2-O-phosphotransferase, EC 2.7.1.40
   H+ + UDP + Phosphoenolpyruvate → UTP + Pyruvate  (cytosol)
   Genes: MAGs_co_1366_fna15_15320_16708
   KEGG R00659; MetaNetX MNXR103372

17. UTP:D-fructose-6-phosphate 1-phosphotransferase, EC 2.7.1.11
   UTP + D-fructose-6-phosphate → H+ + UDP + D-fructose-1,6-bisphosphate  (cytosol)
   Genes: MAGs_co_1366_fna191_1024_2094
   KEGG R00769; MetaNetX MNXR106676

18. UTP:Sedoheptulose 7-phosphate 1-phosphotransferase, EC 2.7.1.11
   UTP + Sedoheptulose7-phosphate → H+ + UDP + Sedoheptulose 1,7-bisphosphate  (cytosol)
   Genes: MAGs_co_1366_fna191_1024_2094

19. UTP:D-Tagatose 6-phosphate 1-phosphotransferase, EC 2.7.1.11
   UTP + D-Tagatose 6-phosphate → H+ + UDP + D-Tagatose 1,6-biphosphate  (cytosol)
   Genes: MAGs_co_1366_fna191_1024_2094
   KEGG R03238; MetaNetX MNXR108040

20. UTP:D-fructose-6-phosphate 1-phosphotransferase, EC 2.7.1.11
   UTP + 6-O-phosphonato-beta-D-fructofuranose → H+ + UDP + 1,6-di-O-phosphonato-beta-D-fructofuranose  (cytosol)
   Genes: MAGs_co_1366_fna191_1024_2094

21. ITP:pyruvate 2-O-phosphotransferase, EC 2.7.1.40
   H+ + Phosphoenolpyruvate + IDP → Pyruvate + ITP  (cytosol)
   Genes: MAGs_co_1366_fna15_15320_16708
   KEGG R00724; MetaNetX MNXR103374

22. ITP:D-fructose-6-phosphate 1-phosphotransferase, EC 2.7.1.11
   ITP + D-fructose-6-phosphate → H+ + IDP + D-fructose-1,6-bisphosphate  (cytosol)
   Genes: MAGs_co_1366_fna191_1024_2094
   KEGG R00770; MetaNetX MNXR106677

23. ITP:Sedoheptulose 7-phosphate 1-phosphotransferase, EC 2.7.1.11
   ITP + Sedoheptulose7-phosphate → H+ + IDP + Sedoheptulose 1,7-bisphosphate  (cytosol)
   Genes: MAGs_co_1366_fna191_1024_2094

24. ITP:D-Tagatose 6-phosphate 1-phosphotransferase, EC 2.7.1.11
   ITP + D-Tagatose 6-phosphate → H+ + IDP + D-Tagatose 1,6-biphosphate  (cytosol)
   Genes: MAGs_co_1366_fna191_1024_2094
   KEGG R03239; MetaNetX MNXR108041

25. ITP:D-fructose-6-phosphate 1-phosphotransferase, EC 2.7.1.11
   ITP + 6-O-phosphonato-beta-D-fructofuranose → H+ + IDP + 1,6-di-O-phosphonato-beta-D-fructofuranose  (cytosol)
   Genes: MAGs_co_1366_fna191_1024_2094

26. dATP:pyruvate 2-O-phosphotransferase, EC 2.7.1.40
   H+ + Phosphoenolpyruvate + dADP → Pyruvate + dATP  (cytosol)
   Genes: MAGs_co_1366_fna15_15320_16708
   KEGG R01138; MetaNetX MNXR97145

27. dGTP:pyruvate 2-O-phosphotransferase, EC 2.7.1.40
   H+ + Phosphoenolpyruvate + dGDP → Pyruvate + dGTP  (cytosol)
   Genes: MAGs_co_1366_fna15_15320_16708
   KEGG R01858; MetaNetX MNXR95613

28. NTP:pyruvate O2-phosphotransferase, EC 2.7.1.40
   H+ + Phosphoenolpyruvate + NDP → Pyruvate + NTP  (cytosol)
   Genes: MAGs_co_1366_fna15_15320_16708
   KEGG R02320; MetaNetX MNXR107441

29. ATP:D-fructose-6-phosphate 1-phosphotransferase, EC 2.7.1.11
   ATP + D-fructose-6-phosphate → H+ + ADP + D-fructose-1,6-bisphosphate  (cytosol)
   Genes: MAGs_co_1366_fna191_1024_2094
   KEGG R00756; MetaNetX MNXR106666

30. diphosphate:D-fructose-6-phosphate 1-phosphotransferase, EC 2.7.1.90
   PPi + D-fructose-6-phosphate → Phosphate + H+ + D-fructose-1,6-bisphosphate  (cytosol)
   Genes: MAGs_co_1366_fna191_1024_2094
   KEGG R00764; MetaNetX MNXR106672

31. 2-Phospho-D-glycerate 2,3-phosphomutase, EC 5.4.2.12
   2-Phospho-D-glycerate ⇌ 3-Phosphoglycerate  (cytosol)
   Genes: MAGs_co_1366_fna37_1532_9
   KEGG R01518; MetaNetX MNXR102547

32. ATP:Sedoheptulose 7-phosphate 1-phosphotransferase, EC 2.7.1.11
   ATP + Sedoheptulose7-phosphate → H+ + ADP + Sedoheptulose 1,7-bisphosphate  (cytosol)
   Genes: MAGs_co_1366_fna191_1024_2094
   KEGG R01843; MetaNetX MNXR102510

33. ATP:D-tagatose-6-phosphate 1-phosphotransferase, EC 2.7.1.11
   ATP + D-Tagatose 6-phosphate → H+ + ADP + D-Tagatose 1,6-biphosphate  (cytosol)
   Genes: MAGs_co_1366_fna191_1024_2094
   KEGG R03236; MetaNetX MNXR102509

34. 3-Phospho-D-erythronate hydro-lyase, EC 4.2.1.11
   3-Phospho-D-erythronate ⇌ H2O + Phosphoenol-4-deoxy-3-tetrulosonate  (cytosol)
   Genes: MAGs_co_1366_fna12_12262_10988
   KEGG R04206; MetaNetX MNXR108733

35. diphosphate:beta-D-fructose-6-phosphate 1-phosphotransferase, EC 2.7.1.90
   PPi + 6-O-phosphonato-beta-D-fructofuranose → Phosphate + H+ + 1,6-di-O-phosphonato-beta-D-fructofuranose  (cytosol)
   Genes: MAGs_co_1366_fna191_1024_2094

36. ATP:D-fructose-6-phosphate 1-phosphotransferase, EC 2.7.1.11
   ATP + 6-O-phosphonato-beta-D-fructofuranose → H+ + ADP + 1,6-di-O-phosphonato-beta-D-fructofuranose  (cytosol)
   Genes: MAGs_co_1366_fna191_1024_2094

Genes: MAGs_co_1366_fna15_15320_16708, MAGs_co_1366_fna12_12262_10988, MAGs_co_1366_fna191_1024_2094, MAGs_co_1366_fna206_2003_1260, MAGs_co_1366_fna254_40_1029, MAGs_co_1366_fna70_5883_6929, MAGs_co_1366_fna146_2_1039, MAGs_co_1366_fna37_1532_9

Subsystem: glycolysis IV (plant cytosol)